Glutamate metabolism in an organism or community that the file does not name
Subsystem of P1_A7 (Mvgnu/glyclact), a genome-scale metabolic model of an organism or community that the file does not name. It holds 6 reactions and 12 genes.
The model file names no subsystems; reactions are grouped by the subsystem or pathway that their identifiers have in BiGG, VMH, KEGG or MetaCyc, so a group may be only a fragment of its pathway.

1. Glutaminase (GLUNpp), EC 1.4.1.13, 1.4.7.1, 3.5.1.2, 3.5.1.38, 4.3.3.6, 6.3.4.2, 6.3.5.2, 6.3.5.4, 6.3.5.5
   L-Glutamine + H2O => L-Glutamate + Ammonium  (periplasm)
   Genes: KGOJKEHJ_00065 or KGOJKEHJ_00321 or KGOJKEHJ_00982

2. Glutamine synthetase (GLNS), EC 6.3.1.2
   ATP + L-Glutamate + Ammonium => ADP + L-Glutamine + H+ + Phosphate  (cytosol)
   Genes: KGOJKEHJ_01353 or KGOJKEHJ_03051 or KGOJKEHJ_04624

3. Glutaminase (GLUN), EC 1.4.1.13, 1.4.7.1, 3.5.1.2, 3.5.1.38, 4.3.3.6, 6.3.4.2, 6.3.5.2, 6.3.5.4, 6.3.5.5
   L-Glutamine + H2O => L-Glutamate + Ammonium  (cytosol)
   Genes: KGOJKEHJ_00414 or KGOJKEHJ_01795

4. Glutamate dehydrogenase  NAD (GLUDxi), EC 1.4.1.2, 1.4.1.3, 1.4.1.4
   L-Glutamate + H2O + Nicotinamide adenine dinucleotide <=> 2-Oxoglutarate + H+ + Nicotinamide adenine dinucleotide - reduced + Ammonium  (cytosol)
   Genes: KGOJKEHJ_00055 or KGOJKEHJ_04217

5. Glutamate dehydrogenase (NADP) (GLUDy), EC 1.4.1.13, 1.4.1.3, 1.4.1.4
   L-Glutamate + H2O + Nicotinamide adenine dinucleotide phosphate <=> 2-Oxoglutarate + H+ + Nicotinamide adenine dinucleotide phosphate - reduced + Ammonium  (cytosol)
   Genes: KGOJKEHJ_00055 or KGOJKEHJ_04217 or (KGOJKEHJ_01590 and KGOJKEHJ_01591)

6. Glutamate synthase (NADPH) (GLUSy), EC 1.4.1.13
   2-Oxoglutarate + L-Glutamine + H+ + Nicotinamide adenine dinucleotide phosphate - reduced => 2 L-Glutamate + Nicotinamide adenine dinucleotide phosphate  (cytosol)
   Genes: KGOJKEHJ_01590 and KGOJKEHJ_01591